89014.75 (emmamglass/ProbioticsAndWomensHealth): Glyoxylate and dicarboxylate metabolism
Organism: Blautia luti
7 reactions and 14 genes.
The model file names no subsystems; reactions are grouped by the subsystem or pathway that their identifiers have in BiGG, VMH, KEGG or MetaCyc, so a group may be only a fragment of its pathway.
Identifiers like amae:I876_05045 are KEGG genes, often of other species, which seem to stand in for this genome's matching genes.

1. Nad+ Oxidoreductase, EC 1.17.1.9, 1.2.1.2
   NAD + Formate -> NADH + CO2  (cytosol)
   Genes: amae:I876_05045 or not:C7W88_21130 or tos:Theos_1375

2. Phosphoglycolate Phosphatase, Glyoxysomal, EC 3.1.3.18
   2-Phosphoglycolate + H2O -> Glycolate + Phosphate  (cytosol)
   Genes: snz:DC008_15895 or rob:CK5_09400 or blab:EYS05_11135 or blab:EYS05_00110

3. (S)-2-Hydroxy-Acid Oxidase, EC 1.1.3.15
   O2 + Glycolate -> H2O2 + Glyoxalate  (cytosol)
   Genes: dmi:Desmer_0788 or bts:Btus_1991

4. 2-Keto-4-Hydroxyglutaric Aldolase, EC 4.1.3.16, 4.1.3.42
   4-Hydroxy-2-oxoglutarate <-> Pyruvate + Glyoxalate  (cytosol)
   Genes: byl:A4V09_02750

5. CAT, EC 1.11.1.21, 1.11.1.6
   2 H2O2 -> 2 H2O + O2  (cytosol)
   Genes: rsa:RSal33209_0845

6. 1,2-Ethanediol:Nad+ Oxidoreductase, EC 1.1.1.77
   1,2-Ethanediol + NAD <-> NADH + H+ + Glycolaldehyde  (cytosol)
   Genes: rob:CK5_32750

7. (R,R)-Tartrate Hydro-Lyase (Oxaloacetate-Forming), EC 4.2.1.32
   Tartrate -> H2O + Oxaloacetate  (cytosol)
   Genes: rum:CK1_26550 or rum:CK1_26540

Genes: amae:I876_05045, not:C7W88_21130, tos:Theos_1375, snz:DC008_15895, rob:CK5_09400, blab:EYS05_11135, blab:EYS05_00110, dmi:Desmer_0788, bts:Btus_1991, rsa:RSal33209_0845, rob:CK5_32750, rum:CK1_26550, rum:CK1_26540, byl:A4V09_02750